Pathway: Mycolic acid biosynthesis - Pseudomonas chlororaphis PCL1606
KEGG pathway pcz00074
Organism: Pseudomonas chlororaphis PCL1606 (Prokaryotes > Bacteria > other Gammaproteobacteria > Pseudomonas)
The steps and any description are KEGG's general ones. This genome's genes are matched to them by orthology.
Only part of this genome's gene assignments is listed here.
Class: Metabolism > Lipid metabolism

[Reactions]
Malonyl-CoA + Acyl-carrier protein => Malonyl-[acyl-carrier protein]. Malonyl-CoA + Acyl-carrier protein <=> CoA + Malonyl-[acyl-carrier protein] (R01626, EC 2.3.1.39). Catalysed by [acyl-carrier-protein] S-malonyltransferase: PCL1606_42970.
Apo-[acyl-carrier protein] => Acyl-carrier protein. CoA + Apo-[acyl-carrier protein] <=> Adenosine 3',5'-bisphosphate + Acyl-carrier protein (R01625, EC 2.7.8.7). Catalysed by enterobactin synthetase component D / holo-[acyl-carrier protein] synthase: PCL1606_17110.
